Glutathione metabolism in Escherichia coli P0301867 3
Subsystem of AGORA2 Escherichia coli P0301867 3, a genome-scale metabolic model of Escherichia coli P0301867 3, version 2.01. It holds 8 reactions and 13 genes.

- L-3-Cyanoalanine + L-glutamate + H+ <-> gamma-Glutamyl-beta-cyanoalanine + H2O in the cytosol. (5-Glutamyl)-peptide:amino-acid 5-glutamyltransferase (EC 2.3.2.2), encoded by ECP03018673_RS19315. MetaNetX MNXR74185.
- L-3-Cyanoalanine + L-glutamate + 2 H+ -> gamma-Glutamyl-3-aminopropiononitrile + CO2 + H2O in the cytosol. (5-Glutamyl)-peptide:amino-acid 5-glutamyltransferase (EC 2.3.2.2), encoded by ECP03018673_RS19315. MetaNetX MNXR79647.
- L-cysteinylglycine + H2O -> L-cysteine + Glycine in the cytosol. Alanyl Aminopeptidase (Cys-Gly) (EC 3.4.11.1, 3.4.11.2, 3.4.11.23, 3.4.13.-, 3.4.13.18), encoded by ECP03018673_RS01180 or ECP03018673_RS24005 or ECP03018673_RS13355 or ECP03018673_RS05095 or ECP03018673_RS08485 or ECP03018673_RS04215 or ECP03018673_RS14015 or (ECP03018673_RS24505 or ECP03018673_RS04215). Rhea 28786; KEGG R00899; MetaNetX MNXR95828.
- ATP + L-cysteine + L-glutamate -> ADP + gamma-L-Glutamyl-L-cysteine + H+ + phosphate in the cytosol. Gamma-Glutamylcysteine Synthetase (EC 6.3.2.2), encoded by ECP03018673_RS14750. Rhea 13288; KEGG R00894; MetaNetX MNXR100074.
- ATP + gamma-L-Glutamyl-L-cysteine + Glycine -> ADP + Reduced glutathione + H+ + phosphate in the cytosol. Glutathione Synthetase (EC 6.3.2.3), encoded by ECP03018673_RS16160. Rhea 13560; KEGG R00497; MetaNetX MNXR100450.
- 2 Reduced glutathione + Hydrogen peroxide -> Oxidized glutathione + 2 H2O in the cytosol. Glutathione Peroxidase (EC 1.11.1.9), encoded by ECP03018673_RS09800. MetaNetX MNXR2828.
- 2 Reduced glutathione + NADP+ <-> Oxidized glutathione + H+ + NADPH in the cytosol. glutathione disulfide reductase (EC 1.8.1.7), encoded by ECP03018673_RS19630. MetaNetX MNXR2826.
- L-cysteinylglycine + L-glutamate -> Reduced glutathione + H2O in the cytosol. Gamma-glutamyltransferase (EC 2.3.2.2), encoded by ECP03018673_RS19315. MetaNetX MNXR31648.